Aminobenzoate degradation in an organism or community that the file does not name
Subsystem of XR_SR (itsamit/BovineGut), a genome-scale metabolic model of an organism or community that the file does not name. It holds 6 reactions and 7 genes.
The model file names no subsystems; reactions are grouped by the subsystem or pathway that their identifiers have in BiGG, VMH, KEGG or MetaCyc, so a group may be only a fragment of its pathway.

- Benzamide + H2O => Benzoate + NH3 in the c0sr. Acylamide aminohydrolase (EC 3.5.1.4), encoded by fig|6666666.1104745.peg.2684.
- Dihydrophloroglucinol + H2O <=> 3-Hydroxy-5-oxohexanoate + H+ in the c0sr. rxn07622 (EC 3.7.1.-), encoded by fig|6666666.1104745.peg.1707.
- 4-Hydroxybenzoate + H+ <=> Phenol + CO2 in the c0sr. 4 hydroxybenzoate carboxy lyase phenol forming (EC 4.1.1.61), encoded by fig|6666666.1104745.peg.2290.
- Dihydrophloroglucinol + H2O <=> 3-Hydroxy-5-oxohexanoate + H+ in the c0pr. rxn07622 (EC 3.7.1.-), encoded by fig|6666666.670881.peg.1149.
- 4-Nitrophenyl phosphate + H2O => PNP + Phosphate in the c0pr. 4-Nitrophenyl phosphate phosphohydrolase (EC 3.1.3.1, 3.1.3.2, 3.1.3.41), encoded by fig|6666666.670881.peg.901 or fig|6666666.670881.peg.1812.
- 4-Hydroxybenzoate + H+ <=> Phenol + CO2 in the c0pr. 4 hydroxybenzoate carboxy lyase phenol forming (EC 4.1.1.61), encoded by fig|6666666.670881.peg.1997.

Genes: fig|6666666.1104745.peg.2684, fig|6666666.1104745.peg.1707, fig|6666666.1104745.peg.2290, fig|6666666.670881.peg.1149, fig|6666666.670881.peg.901, fig|6666666.670881.peg.1812, fig|6666666.670881.peg.1997